Nucleotide salvage pathway in Helicobacter pylori GAMchJs114i
Subsystem of AGORA2 Helicobacter pylori GAMchJs114i, a genome-scale metabolic model of Helicobacter pylori GAMchJs114i, version 2.01. It holds 3 reactions and 3 genes.
Reactions are grouped by the subsystem they have in other AGORA2 strains.

reaction | equation | compartment | EC | gene rule | PMID
ADPT: Adenine Phosphoribosyltransferase | Adenine + 5-Phospho-alpha-D-ribose 1-diphosphate → AMP + Diphosphate | cytoplasm | 2.4.2.7, 2.4.2.8 | HMPREF1432_RS05920 or WP_001933832.1 | -
GUAPRT: Guanine Phosphoribosyltransferase | Guanine + 5-Phospho-alpha-D-ribose 1-diphosphate → GMP + Diphosphate | cytoplasm | 2.4.2.22, 2.4.2.7, 2.4.2.8 | HMPREF1432_RS10040 | -
HXPRT: Hypoxanthine Phosphoribosyltransferase (Hypoxanthine) | Hypoxanthine + 5-Phospho-alpha-D-ribose 1-diphosphate → IMP + Diphosphate | cytoplasm | 2.4.2.8 | - | -

Genes: HMPREF1432_RS05920, WP_001933832.1, HMPREF1432_RS10040